Exchange and demand reactions in Allorhizobium ampelinum S4
Subsystem of KBase model GCF_000016285.1, a genome-scale metabolic model of Allorhizobium ampelinum S4. It holds 95 reactions.

Boundary reactions, extracellular space, leaves the system: Gly-Gln; Amylotriose; BET; Gly-Cys; L-Aspartate; Ubiquinone-8; L-methionine R-oxide; Sulfoacetate; hexanesulfonate; Gly-Met; Taurine; Spermidine; Maltohexaose; L-Cysteate; gly-asp-L; Fumarate; Gly-Phe; Ornithine; Thyminose; Glycerol-3-phosphate; Isethionate; Thiamin; D-Methionine; Hg2+; Maltose; Nitrite; MOPS; Ala-His; Cys-Gly; H2S2O3; L-Malate; L-Glutamine; Ala-Gln; L-Valine; Cd2+; BIOT; L-alanylglycine; Ala-Leu; L-Methionine S-oxide; L-Glutamate; L-Histidine; L-Arabinose; Pb; L-Methionine; Arsenate; CO2; Succinate; L-Arginine; Gly-Tyr; methanesulfonate; ala-L-asp-L; Gly-Leu; ala-L-glu-L; L-Lysine; Nitrate; Ferrichrome; gly-glu-L; met-L-ala-L; Xylose; L-Leucine; Ubiquinol-8; D-Ribose; Arsenite; gly-pro-L; PPi; Putrescine; L-Proline; ethanesulfonate; L-Isoleucine; 2-Oxoglutarate; butanesulfonate; ala-L-Thr-L; Fe(III)dicitrate; gly-asn-L; Citrate.
Boundary reactions, extracellular space, both ways: Ca2+; O2; H+; Sulfate; Mn2+; Cl-; fe3; K+; Co2+; Phosphate; Cu2+; Zn2+; Mg; D-Glucose; NH3; Na+; H2O.
Boundary reactions, cytosol, leaves the system: Biomass; glycogen(n-1); S-Adenosyl-4-methylthio-2-oxobutanoate.